Transport, extracellular in Streptococcus pyogenes
Subsystem of mmc4 (jimkell/mostSandbox), a genome-scale metabolic model of Streptococcus pyogenes. It holds 22 reactions and 2 genes.
The model file names no subsystems; reactions are grouped by the subsystem or pathway that their identifiers have in BiGG, VMH, KEGG or MetaCyc, so a group may be only a fragment of its pathway.

1. glycolate transport via proton symport, reversible
   Glycolate [extracellular space] + H+ [extracellular space] <-> Glycolate [cytosol] + H+ [cytosol]
   Genes: unknown gene

2. L-glutamate transport in/out via proton symporter
   L-Glutamate [extracellular space] + H+ [extracellular space] <-> L-Glutamate [cytosol] + H+ [cytosol]
   Genes: unknown gene

3. guanine transport in via proton symport
   Guanine [extracellular space] + H+ [extracellular space] -> Guanine [cytosol] + H+ [cytosol]
   Genes: Spy49_1351c

4. indolelactate diffusion
   Indolelactate [cytosol] -> Indolelactate [extracellular space]
   Genes: unknown gene

5. L-lactate reversible transport via proton symport
   H+ [extracellular space] + L-Lactate [extracellular space] <-> H+ [cytosol] + L-Lactate [cytosol]
   Genes: unknown gene

6. O2 transport in via diffusion
   O2 [extracellular space] <-> O2 [cytosol]
   Genes: unknown gene

7. Biotin uptake
   Biotin [extracellular space] + H+ [extracellular space] -> Biotin [cytosol] + H+ [cytosol]
   Genes: unknown gene

8. L-aspartate transport in via proton symport
   L-Aspartate [extracellular space] + H+ [extracellular space] <-> L-Aspartate [cytosol] + H+ [cytosol]
   Genes: unknown gene

9. (R,R)-butanediol transport in/out via diffusion reversible
   (R,R)-2,3-Butanediol [cytosol] <-> (R,R)-2,3-Butanediol [extracellular space]
   Genes: unknown gene

10. phenylacetaldehyde transport
   Phenylacetaldehyde [cytosol] <-> Phenylacetaldehyde [extracellular space]
   Genes: unknown gene

11. pyruvate reversible transport via proton symport
   H+ [extracellular space] + Pyruvate [extracellular space] <-> H+ [cytosol] + Pyruvate [cytosol]
   Genes: unknown gene

12. adenine transport via proton symport (reversible)
   Adenine [extracellular space] + H+ [extracellular space] <-> Adenine [cytosol] + H+ [cytosol]
   Genes: unknown gene

13. CO2 transport out via diffusion
   CO2 [extracellular space] <-> CO2 [cytosol]
   Genes: unknown gene

14. L-ornithine transport in/out via proton symport
   L-Ornithine [extracellular space] + H+ [extracellular space] <-> L-Ornithine [cytosol] + H+ [cytosol]
   Genes: unknown gene

15. D-sorbitol transport in via proton symport
   H+ [extracellular space] + D-Sorbitol [extracellular space] <-> H+ [cytosol] + D-Sorbitol [cytosol]
   Genes: unknown gene

16. cytosine transport in/out via proton symporter
   Cytosine [extracellular space] + H+ [extracellular space] <-> Cytosine [cytosol] + H+ [cytosol]
   Genes: unknown gene

17. Nicotinic acid uptake
   Nicotinate [extracellular space] -> Nicotinate [cytosol]
   Genes: unknown gene

18. ribose transport in via proton symporter
   H+ [extracellular space] + D-Ribose [extracellular space] -> H+ [cytosol] + D-Ribose [cytosol]
   Genes: Spy49_1811c

19. D-lactate transport via proton symport
   H+ [extracellular space] + D-Lactate [extracellular space] <-> H+ [cytosol] + D-Lactate [cytosol]
   Genes: unknown gene

20. acetaldehyde reversible transport
   Acetaldehyde [extracellular space] <-> Acetaldehyde [cytosol]
   Genes: unknown gene

21. Pantothenate reversible transport via proton symport
   H+ [extracellular space] + (R)-Pantothenate [extracellular space] <-> H+ [cytosol] + (R)-Pantothenate [cytosol]
   Genes: unknown gene

22. hypoxanthine transport in via proton symport
   H+ [extracellular space] + Hypoxanthine [extracellular space] -> H+ [cytosol] + Hypoxanthine [cytosol]
   Genes: Spy49_1351c